Fatty acid metabolism - Pelodiscus sinensis (Chinese soft-shelled turtle) (part 1 of 2)
KEGG pathway pss01212
Organism: Pelodiscus sinensis (Chinese soft-shelled turtle) (Eukaryotes > Animals > Reptiles > Testudines)
Derived from the reference map by orthology, which does not show that the pathway is active here.
Class: Pathway map

Fatty acid biosynthesis, elongation (module M00083, complete in this genome):
(1) Acetyl-[acyl-carrier protein] + Malonyl-[acyl-carrier protein] => Acetoacetyl-[acp]. Acetyl-[acyl-carrier protein] + Malonyl-[acyl-carrier protein] <=> Acetoacetyl-[acp] + CO2 + Acyl-carrier protein (R04355, EC 2.3.1.179, 2.3.1.85). Catalysed by fatty acid synthase, animal type: FASN (102458578); 3-oxoacyl-[acyl-carrier-protein] synthase II: OXSM (102447625).
(2) Acetoacetyl-[acp] => (3R)-3-Hydroxybutanoyl-[acyl-carrier protein]. (3R)-3-Hydroxybutanoyl-[acyl-carrier protein] + NADP+ <=> Acetoacetyl-[acp] + NADPH + H+ (R04533, EC 2.3.1.85, 1.1.1.-). Catalysed by fatty acid synthase, animal type: FASN; carbonyl reductase 4 / 3-oxoacyl-[acyl-carrier protein] reductase beta subunit: CBR4 (102446718).
(3) (3R)-3-Hydroxybutanoyl-[acyl-carrier protein] => But-2-enoyl-[acyl-carrier protein]. (3R)-3-Hydroxybutanoyl-[acyl-carrier protein] <=> But-2-enoyl-[acyl-carrier protein] + H2O (R04428, EC 2.3.1.85, 4.2.1.-). Catalysed by fatty acid synthase, animal type: FASN; 3-hydroxyacyl-thioester dehydratase, animal type: HTD2 (112546375).
(4) But-2-enoyl-[acyl-carrier protein] => Butyryl-[acp]. Butyryl-[acp] + NADP+ <=> But-2-enoyl-[acyl-carrier protein] + NADPH + H+ (R04430, EC 2.3.1.85, 1.3.1.-). Catalysed by fatty acid synthase, animal type: FASN; mitochondrial enoyl-[acyl-carrier protein] reductase / trans-2-enoyl-CoA reductase: MECR (102462953).
(5) Butyryl-[acp] + Malonyl-[acyl-carrier protein] => 3-Oxohexanoyl-[acp]. Butyryl-[acp] + Malonyl-[acyl-carrier protein] <=> 3-Oxohexanoyl-[acp] + CO2 + Acyl-carrier protein (R04952, EC 2.3.1.179, 2.3.1.85). Catalysed by fatty acid synthase, animal type: FASN; 3-oxoacyl-[acyl-carrier-protein] synthase II: OXSM.
(6) 3-Oxohexanoyl-[acp] => (3R)-3-Hydroxyhexanoyl-[acyl-carrier protein]. (3R)-3-Hydroxyhexanoyl-[acyl-carrier protein] + NADP+ <=> 3-Oxohexanoyl-[acp] + NADPH + H+ (R04953, EC 2.3.1.85, 1.1.1.-). Catalysed by fatty acid synthase, animal type: FASN; carbonyl reductase 4 / 3-oxoacyl-[acyl-carrier protein] reductase beta subunit: CBR4.
(7) (3R)-3-Hydroxyhexanoyl-[acyl-carrier protein] => trans-Hex-2-enoyl-[acp]. (3R)-3-Hydroxyhexanoyl-[acyl-carrier protein] <=> trans-Hex-2-enoyl-[acp] + H2O (R04954, EC 2.3.1.85, 4.2.1.-). Catalysed by fatty acid synthase, animal type: FASN; 3-hydroxyacyl-thioester dehydratase, animal type: HTD2.
(8) trans-Hex-2-enoyl-[acp] => Hexanoyl-[acp]. Hexanoyl-[acp] + NADP+ <=> trans-Hex-2-enoyl-[acp] + NADPH + H+ (R04956, EC 2.3.1.85, 1.3.1.-). Catalysed by fatty acid synthase, animal type: FASN; mitochondrial enoyl-[acyl-carrier protein] reductase / trans-2-enoyl-CoA reductase: MECR.
(9) Hexanoyl-[acp] + Malonyl-[acyl-carrier protein] => 3-Oxooctanoyl-[acp]. Hexanoyl-[acp] + Malonyl-[acyl-carrier protein] <=> 3-Oxooctanoyl-[acp] + CO2 + Acyl-carrier protein (R04957, EC 2.3.1.179, 2.3.1.85). Catalysed by fatty acid synthase, animal type: FASN; 3-oxoacyl-[acyl-carrier-protein] synthase II: OXSM.
(10) 3-Oxooctanoyl-[acp] => (3R)-3-Hydroxyoctanoyl-[acyl-carrier protein]. (3R)-3-Hydroxyoctanoyl-[acyl-carrier protein] + NADP+ <=> 3-Oxooctanoyl-[acp] + NADPH + H+ (R04536, EC 2.3.1.85, 1.1.1.-). Catalysed by fatty acid synthase, animal type: FASN; carbonyl reductase 4 / 3-oxoacyl-[acyl-carrier protein] reductase beta subunit: CBR4.
(11) (3R)-3-Hydroxyoctanoyl-[acyl-carrier protein] => trans-Oct-2-enoyl-[acp]. (3R)-3-Hydroxyoctanoyl-[acyl-carrier protein] <=> trans-Oct-2-enoyl-[acp] + H2O (R04537, EC 2.3.1.85, 4.2.1.-). Catalysed by fatty acid synthase, animal type: FASN; 3-hydroxyacyl-thioester dehydratase, animal type: HTD2.
(12) trans-Oct-2-enoyl-[acp] => Octanoyl-[acp]. Octanoyl-[acp] + NADP+ <=> trans-Oct-2-enoyl-[acp] + NADPH + H+ (R04959, EC 2.3.1.85, 1.3.1.-). Catalysed by fatty acid synthase, animal type: FASN; mitochondrial enoyl-[acyl-carrier protein] reductase / trans-2-enoyl-CoA reductase: MECR.
(13) Octanoyl-[acp] + Malonyl-[acyl-carrier protein] => 3-Oxodecanoyl-[acp]. Octanoyl-[acp] + Malonyl-[acyl-carrier protein] <=> 3-Oxodecanoyl-[acp] + CO2 + Acyl-carrier protein (R04960, EC 2.3.1.179, 2.3.1.85). Catalysed by fatty acid synthase, animal type: FASN; 3-oxoacyl-[acyl-carrier-protein] synthase II: OXSM.
(14) 3-Oxodecanoyl-[acp] => (3R)-3-Hydroxydecanoyl-[acyl-carrier protein]. (3R)-3-Hydroxydecanoyl-[acyl-carrier protein] + NADP+ <=> 3-Oxodecanoyl-[acp] + NADPH (R04534, EC 2.3.1.85, 1.1.1.-). Catalysed by fatty acid synthase, animal type: FASN; carbonyl reductase 4 / 3-oxoacyl-[acyl-carrier protein] reductase beta subunit: CBR4.
(15) (3R)-3-Hydroxydecanoyl-[acyl-carrier protein] => trans-Dec-2-enoyl-[acp]. (3R)-3-Hydroxydecanoyl-[acyl-carrier protein] <=> trans-Dec-2-enoyl-[acp] + H2O (R04535, EC 2.3.1.85, 4.2.1.-). Catalysed by fatty acid synthase, animal type: FASN; 3-hydroxyacyl-thioester dehydratase, animal type: HTD2.
(16) trans-Dec-2-enoyl-[acp] => Decanoyl-[acp]. Decanoyl-[acp] + NADP+ <=> trans-Dec-2-enoyl-[acp] + NADPH + H+ (R04962, EC 2.3.1.85, 1.3.1.-). Catalysed by fatty acid synthase, animal type: FASN; mitochondrial enoyl-[acyl-carrier protein] reductase / trans-2-enoyl-CoA reductase: MECR.
(17) Decanoyl-[acp] + Malonyl-[acyl-carrier protein] => 3-Oxododecanoyl-[acp]. Decanoyl-[acp] + Malonyl-[acyl-carrier protein] <=> 3-Oxododecanoyl-[acp] + CO2 + Acyl-carrier protein (R04963, EC 2.3.1.179, 2.3.1.85). Catalysed by fatty acid synthase, animal type: FASN; 3-oxoacyl-[acyl-carrier-protein] synthase II: OXSM.
(18) 3-Oxododecanoyl-[acp] => (3R)-3-Hydroxydodecanoyl-[acyl-carrier protein]. (3R)-3-Hydroxydodecanoyl-[acyl-carrier protein] + NADP+ <=> 3-Oxododecanoyl-[acp] + NADPH + H+ (R04964, EC 2.3.1.85, 1.1.1.-). Catalysed by fatty acid synthase, animal type: FASN; carbonyl reductase 4 / 3-oxoacyl-[acyl-carrier protein] reductase beta subunit: CBR4.
(19) (3R)-3-Hydroxydodecanoyl-[acyl-carrier protein] => trans-Dodec-2-enoyl-[acp]. (3R)-3-Hydroxydodecanoyl-[acyl-carrier protein] <=> trans-Dodec-2-enoyl-[acp] + H2O (R04965, EC 2.3.1.85, 4.2.1.-). Catalysed by fatty acid synthase, animal type: FASN; 3-hydroxyacyl-thioester dehydratase, animal type: HTD2.
(20) trans-Dodec-2-enoyl-[acp] => Dodecanoyl-[acyl-carrier protein]. Dodecanoyl-[acyl-carrier protein] + NADP+ <=> trans-Dodec-2-enoyl-[acp] + NADPH + H+ (R04725, EC 2.3.1.85, 1.3.1.-). Catalysed by fatty acid synthase, animal type: FASN; mitochondrial enoyl-[acyl-carrier protein] reductase / trans-2-enoyl-CoA reductase: MECR.
(21) Dodecanoyl-[acyl-carrier protein] + Malonyl-[acyl-carrier protein] => 3-Oxotetradecanoyl-[acp]. Dodecanoyl-[acyl-carrier protein] + Malonyl-[acyl-carrier protein] <=> 3-Oxotetradecanoyl-[acp] + CO2 + Acyl-carrier protein (R04726, EC 2.3.1.179, 2.3.1.85). Catalysed by fatty acid synthase, animal type: FASN; 3-oxoacyl-[acyl-carrier-protein] synthase II: OXSM.
(22) 3-Oxotetradecanoyl-[acp] => (3R)-3-Hydroxytetradecanoyl-[acyl-carrier protein]. (3R)-3-Hydroxytetradecanoyl-[acyl-carrier protein] + NADP+ <=> 3-Oxotetradecanoyl-[acp] + NADPH + H+ (R04566, EC 2.3.1.85, 1.1.1.-). Catalysed by fatty acid synthase, animal type: FASN; carbonyl reductase 4 / 3-oxoacyl-[acyl-carrier protein] reductase beta subunit: CBR4.
(23) (3R)-3-Hydroxytetradecanoyl-[acyl-carrier protein] => trans-Tetradec-2-enoyl-[acp]. (3R)-3-Hydroxytetradecanoyl-[acyl-carrier protein] <=> trans-Tetradec-2-enoyl-[acp] + H2O (R04568, EC 2.3.1.85, 4.2.1.-). Catalysed by fatty acid synthase, animal type: FASN; 3-hydroxyacyl-thioester dehydratase, animal type: HTD2.
(24) trans-Tetradec-2-enoyl-[acp] => Tetradecanoyl-[acp]. Tetradecanoyl-[acp] + NADP+ <=> trans-Tetradec-2-enoyl-[acp] + NADPH + H+ (R04967, EC 2.3.1.85, 1.3.1.-). Catalysed by fatty acid synthase, animal type: FASN; mitochondrial enoyl-[acyl-carrier protein] reductase / trans-2-enoyl-CoA reductase: MECR.
(25) Tetradecanoyl-[acp] + Malonyl-[acyl-carrier protein] => 3-Oxohexadecanoyl-[acp]. Tetradecanoyl-[acp] + Malonyl-[acyl-carrier protein] <=> 3-Oxohexadecanoyl-[acp] + CO2 + Acyl-carrier protein (R04968, EC 2.3.1.179, 2.3.1.85). Catalysed by fatty acid synthase, animal type: FASN; 3-oxoacyl-[acyl-carrier-protein] synthase II: OXSM.
(26) 3-Oxohexadecanoyl-[acp] => (3R)-3-Hydroxypalmitoyl-[acyl-carrier protein]. (3R)-3-Hydroxypalmitoyl-[acyl-carrier protein] + NADP+ <=> 3-Oxohexadecanoyl-[acp] + NADPH + H+ (R04543, EC 2.3.1.85, 1.1.1.-). Catalysed by fatty acid synthase, animal type: FASN; carbonyl reductase 4 / 3-oxoacyl-[acyl-carrier protein] reductase beta subunit: CBR4.
(27) (3R)-3-Hydroxypalmitoyl-[acyl-carrier protein] => trans-Hexadec-2-enoyl-[acp]. (3R)-3-Hydroxypalmitoyl-[acyl-carrier protein] <=> trans-Hexadec-2-enoyl-[acp] + H2O (R04544, EC 2.3.1.85, 4.2.1.-). Catalysed by fatty acid synthase, animal type: FASN; 3-hydroxyacyl-thioester dehydratase, animal type: HTD2.
(28) trans-Hexadec-2-enoyl-[acp] => Hexadecanoyl-[acp]. Hexadecanoyl-[acp] + NADP+ <=> trans-Hexadec-2-enoyl-[acp] + NADPH + H+ (R04970, EC 2.3.1.85, 1.3.1.-). Catalysed by fatty acid synthase, animal type: FASN; mitochondrial enoyl-[acyl-carrier protein] reductase / trans-2-enoyl-CoA reductase: MECR.

beta-Oxidation (module M00087, complete in this genome):
(1) Palmitoyl-CoA => trans-Hexadec-2-enoyl-CoA. Palmitoyl-CoA + FAD <=> trans-Hexadec-2-enoyl-CoA + FADH2 (R01279, EC 1.3.3.6, 1.3.8.7, 1.3.8.8, 1.3.8.9). Catalysed by acyl-CoA oxidase: ACOX3 (102446224), ACOX1 (102463291); acyl-CoA dehydrogenase: ACADM (102462849); long-chain-acyl-CoA dehydrogenase: ACADL (102461956); very long chain acyl-CoA dehydrogenase: ACADVL (102443861), 102456803.
(2) trans-Hexadec-2-enoyl-CoA <=> (S)-3-Hydroxyhexadecanoyl-CoA. (S)-3-Hydroxyhexadecanoyl-CoA <=> trans-Hexadec-2-enoyl-CoA + H2O (R04738, EC 4.2.1.17). Catalysed by enoyl-CoA hydratase: ECHS1 (102444046); enoyl-CoA hydratase / 3-hydroxyacyl-CoA dehydrogenase / 3,2-trans-enoyl-CoA isomerase: EHHADH (102453335); enoyl-CoA hydratase / long-chain 3-hydroxyacyl-CoA dehydrogenase: HADHA (102461507).
(3) (S)-3-Hydroxyhexadecanoyl-CoA <=> 3-Oxopalmitoyl-CoA. (S)-3-Hydroxyhexadecanoyl-CoA + NAD+ <=> 3-Oxopalmitoyl-CoA + NADH + H+ (R04737, EC 1.1.1.211, 1.1.1.35). Catalysed by 3-hydroxyacyl-CoA dehydrogenase: HADH (102443484); enoyl-CoA hydratase / 3-hydroxyacyl-CoA dehydrogenase / 3,2-trans-enoyl-CoA isomerase: EHHADH; enoyl-CoA hydratase / long-chain 3-hydroxyacyl-CoA dehydrogenase: HADHA.
(4) 3-Oxopalmitoyl-CoA <=> Tetradecanoyl-CoA + Acetyl-CoA. Tetradecanoyl-CoA + Acetyl-CoA <=> CoA + 3-Oxopalmitoyl-CoA (R03991, EC 2.3.1.16). Catalysed by acetyl-CoA acyltransferase 2: ACAA2 (102446655); acetyl-CoA acyltransferase: HADHB (102461261); acetyl-CoA acyltransferase 1: ACAA1 (102455625).
(5) Tetradecanoyl-CoA => trans-Tetradec-2-enoyl-CoA. Tetradecanoyl-CoA + FAD <=> trans-Tetradec-2-enoyl-CoA + FADH2 (R03990, EC 1.3.3.6, 1.3.8.7, 1.3.8.8, 1.3.8.9). Catalysed by acyl-CoA oxidase: ACOX3, ACOX1; acyl-CoA dehydrogenase: ACADM; long-chain-acyl-CoA dehydrogenase: ACADL; very long chain acyl-CoA dehydrogenase: ACADVL, 102456803.
(6) trans-Tetradec-2-enoyl-CoA <=> (S)-3-Hydroxytetradecanoyl-CoA. (S)-3-Hydroxytetradecanoyl-CoA <=> trans-Tetradec-2-enoyl-CoA + H2O (R04740, EC 4.2.1.17). Catalysed by enoyl-CoA hydratase: ECHS1; enoyl-CoA hydratase / 3-hydroxyacyl-CoA dehydrogenase / 3,2-trans-enoyl-CoA isomerase: EHHADH; enoyl-CoA hydratase / long-chain 3-hydroxyacyl-CoA dehydrogenase: HADHA.
(7) (S)-3-Hydroxytetradecanoyl-CoA <=> 3-Oxotetradecanoyl-CoA. (S)-3-Hydroxytetradecanoyl-CoA + NAD+ <=> 3-Oxotetradecanoyl-CoA + NADH (R04739, EC 1.1.1.211, 1.1.1.35). Catalysed by 3-hydroxyacyl-CoA dehydrogenase: HADH; enoyl-CoA hydratase / 3-hydroxyacyl-CoA dehydrogenase / 3,2-trans-enoyl-CoA isomerase: EHHADH; enoyl-CoA hydratase / long-chain 3-hydroxyacyl-CoA dehydrogenase: HADHA.
(8) 3-Oxotetradecanoyl-CoA <=> Lauroyl-CoA + Acetyl-CoA. Lauroyl-CoA + Acetyl-CoA <=> CoA + 3-Oxotetradecanoyl-CoA (R03858, EC 2.3.1.16). Catalysed by acetyl-CoA acyltransferase 2: ACAA2; acetyl-CoA acyltransferase: HADHB; acetyl-CoA acyltransferase 1: ACAA1.
(9) Lauroyl-CoA => 2-trans-Dodecenoyl-CoA. Lauroyl-CoA + FAD <=> 2-trans-Dodecenoyl-CoA + FADH2 (R03857, EC 1.3.3.6, 1.3.8.7, 1.3.8.8). Catalysed by acyl-CoA oxidase: ACOX3, ACOX1; acyl-CoA dehydrogenase: ACADM; long-chain-acyl-CoA dehydrogenase: ACADL.
(10) 2-trans-Dodecenoyl-CoA <=> (S)-3-Hydroxydodecanoyl-CoA. (S)-3-Hydroxydodecanoyl-CoA <=> 2-trans-Dodecenoyl-CoA + H2O (R04170, EC 4.2.1.17). Catalysed by enoyl-CoA hydratase: ECHS1; enoyl-CoA hydratase / 3-hydroxyacyl-CoA dehydrogenase / 3,2-trans-enoyl-CoA isomerase: EHHADH; enoyl-CoA hydratase / long-chain 3-hydroxyacyl-CoA dehydrogenase: HADHA.
(11) (S)-3-Hydroxydodecanoyl-CoA <=> 3-Oxododecanoyl-CoA. (S)-3-Hydroxydodecanoyl-CoA + NAD+ <=> 3-Oxododecanoyl-CoA + NADH + H+ (R04741, EC 1.1.1.211, 1.1.1.35). Catalysed by 3-hydroxyacyl-CoA dehydrogenase: HADH; enoyl-CoA hydratase / 3-hydroxyacyl-CoA dehydrogenase / 3,2-trans-enoyl-CoA isomerase: EHHADH; enoyl-CoA hydratase / long-chain 3-hydroxyacyl-CoA dehydrogenase: HADHA.
(12) 3-Oxododecanoyl-CoA <=> Decanoyl-CoA + Acetyl-CoA. Decanoyl-CoA + Acetyl-CoA <=> CoA + 3-Oxododecanoyl-CoA (R04742, EC 2.3.1.16). Catalysed by acetyl-CoA acyltransferase 2: ACAA2; acetyl-CoA acyltransferase: HADHB; acetyl-CoA acyltransferase 1: ACAA1.
(13) Decanoyl-CoA => trans-Dec-2-enoyl-CoA. Decanoyl-CoA + FAD <=> trans-Dec-2-enoyl-CoA + FADH2 (R04754, EC 1.3.3.6, 1.3.8.7, 1.3.8.8). Catalysed by acyl-CoA oxidase: ACOX3, ACOX1; acyl-CoA dehydrogenase: ACADM; long-chain-acyl-CoA dehydrogenase: ACADL.
(14) trans-Dec-2-enoyl-CoA <=> (S)-Hydroxydecanoyl-CoA. (S)-Hydroxydecanoyl-CoA <=> trans-Dec-2-enoyl-CoA + H2O (R04744, EC 4.2.1.17). Catalysed by enoyl-CoA hydratase: ECHS1; enoyl-CoA hydratase / 3-hydroxyacyl-CoA dehydrogenase / 3,2-trans-enoyl-CoA isomerase: EHHADH; enoyl-CoA hydratase / long-chain 3-hydroxyacyl-CoA dehydrogenase: HADHA.
(15) (S)-Hydroxydecanoyl-CoA <=> 3-Oxodecanoyl-CoA. (S)-Hydroxydecanoyl-CoA + NAD+ <=> 3-Oxodecanoyl-CoA + NADH + H+ (R04743, EC 1.1.1.211, 1.1.1.35). Catalysed by 3-hydroxyacyl-CoA dehydrogenase: HADH; enoyl-CoA hydratase / 3-hydroxyacyl-CoA dehydrogenase / 3,2-trans-enoyl-CoA isomerase: EHHADH; enoyl-CoA hydratase / long-chain 3-hydroxyacyl-CoA dehydrogenase: HADHA.
(16) 3-Oxodecanoyl-CoA <=> Octanoyl-CoA + Acetyl-CoA. Octanoyl-CoA + Acetyl-CoA <=> CoA + 3-Oxodecanoyl-CoA (R03778, EC 2.3.1.16). Catalysed by acetyl-CoA acyltransferase 2: ACAA2; acetyl-CoA acyltransferase: HADHB; acetyl-CoA acyltransferase 1: ACAA1.
(17) Octanoyl-CoA => trans-Oct-2-enoyl-CoA. Octanoyl-CoA + FAD <=> trans-Oct-2-enoyl-CoA + FADH2 (R03777, EC 1.3.3.6, 1.3.8.7, 1.3.8.8). Catalysed by acyl-CoA oxidase: ACOX3, ACOX1; acyl-CoA dehydrogenase: ACADM; long-chain-acyl-CoA dehydrogenase: ACADL.
(18) trans-Oct-2-enoyl-CoA <=> (S)-3-Hydroxyoctanoyl-CoA. (S)-3-Hydroxyoctanoyl-CoA <=> trans-Oct-2-enoyl-CoA + H2O (R04746, EC 4.2.1.17). Catalysed by enoyl-CoA hydratase: ECHS1; enoyl-CoA hydratase / 3-hydroxyacyl-CoA dehydrogenase / 3,2-trans-enoyl-CoA isomerase: EHHADH; enoyl-CoA hydratase / long-chain 3-hydroxyacyl-CoA dehydrogenase: HADHA.
(19) (S)-3-Hydroxyoctanoyl-CoA <=> 3-Oxooctanoyl-CoA. (S)-3-Hydroxyoctanoyl-CoA + NAD+ <=> 3-Oxooctanoyl-CoA + NADH + H+ (R04745, EC 1.1.1.211, 1.1.1.35). Catalysed by 3-hydroxyacyl-CoA dehydrogenase: HADH; enoyl-CoA hydratase / 3-hydroxyacyl-CoA dehydrogenase / 3,2-trans-enoyl-CoA isomerase: EHHADH; enoyl-CoA hydratase / long-chain 3-hydroxyacyl-CoA dehydrogenase: HADHA.
(20) 3-Oxooctanoyl-CoA <=> Hexanoyl-CoA + Acetyl-CoA. Hexanoyl-CoA + Acetyl-CoA <=> CoA + 3-Oxooctanoyl-CoA (R04747, EC 2.3.1.16). Catalysed by acetyl-CoA acyltransferase 2: ACAA2; acetyl-CoA acyltransferase: HADHB; acetyl-CoA acyltransferase 1: ACAA1.
(21) Hexanoyl-CoA => trans-Hex-2-enoyl-CoA. Hexanoyl-CoA + FAD <=> trans-Hex-2-enoyl-CoA + FADH2 (R04751, EC 1.3.3.6, 1.3.8.1, 1.3.8.5, 1.3.8.7, 1.3.8.8). Catalysed by acyl-CoA oxidase: ACOX3, ACOX1; butyryl-CoA dehydrogenase: ACADS (102460079); acyl-CoA dehydrogenase: ACADM; long-chain-acyl-CoA dehydrogenase: ACADL; short-chain 2-methylacyl-CoA dehydrogenase: ACADSB (102458654).
(22) trans-Hex-2-enoyl-CoA <=> (S)-Hydroxyhexanoyl-CoA. (S)-Hydroxyhexanoyl-CoA <=> trans-Hex-2-enoyl-CoA + H2O (R04749, EC 4.2.1.17). Catalysed by enoyl-CoA hydratase: ECHS1; enoyl-CoA hydratase / 3-hydroxyacyl-CoA dehydrogenase / 3,2-trans-enoyl-CoA isomerase: EHHADH; enoyl-CoA hydratase / long-chain 3-hydroxyacyl-CoA dehydrogenase: HADHA.
(23) (S)-Hydroxyhexanoyl-CoA <=> 3-Oxohexanoyl-CoA. (S)-Hydroxyhexanoyl-CoA + NAD+ <=> 3-Oxohexanoyl-CoA + NADH + H+ (R04748, EC 1.1.1.211, 1.1.1.35). Catalysed by 3-hydroxyacyl-CoA dehydrogenase: HADH; enoyl-CoA hydratase / 3-hydroxyacyl-CoA dehydrogenase / 3,2-trans-enoyl-CoA isomerase: EHHADH; enoyl-CoA hydratase / long-chain 3-hydroxyacyl-CoA dehydrogenase: HADHA.
